One subsystem of Model Exported from COBRA Toolbox (emilpaulitz/PCM), a genome-scale metabolic model of an organism or community that the file does not name: 5 reactions and 5 genes.

- 3 O2, oxygen + 5 H+, proton + 3 [Reduced NADPH---hemoprotein reductase] + Heme → 3 H2O, water + 3 [Oxidized NADPH---hemoprotein reductase] + Fe2+ + CO + Biliverdin in the chloroplast. protoheme,NADPH---hemoprotein reductase:oxygen oxidoreductase (alpha-methene-oxidizing, hydroxylating) (EC 1.14.14.18), encoded by At1g58300 or At1g69720 or At2g26670. Imported from aragem model, gpr from Uniprot
- 4 H+, proton + 2 Reduced ferredoxin + Biliverdin → 2 Oxidized ferredoxin + (3Z)-Phytochromobilin in the chloroplast. (3Z)-phytochromobilin:ferredoxin oxidoreductase (EC 1.3.7.4), encoded by At3g09150. Evidence and GPR from Uniprot or BRENDA
- 3 O2, oxygen + 8 H+, proton + 6 Reduced ferredoxin + Heme → 3 H2O, water + 6 Oxidized ferredoxin + Fe2+ + CO + Biliverdin in the chloroplast. protoheme,reduced ferredoxin:oxygen oxidoreductase (alpha-methene-oxidizing, hydroxylating) (EC 1.14.15.20), no gene assigned. Imported from aragem model, gpr from Uniprot
- O2, oxygen + 2 H+, proton + 2 Reduced ferredoxin + Pheophorbide a → 2 Oxidized ferredoxin + Red chlorophyll catabolite in the chloroplast. pheophorbide-a,ferredoxin:oxygen oxidoreductase (biladiene-forming) (EC 1.14.15.17), encoded by At3g44880. Imported from aragem model, gpr from Uniprot
- 2 S-Adenosylmethionine + Coproporphyrinogen_III → 2 CO2, carbon dioxide + 2 L-Methionine + Protoporphyrinogen_IX + 2 5'-Deoxyadenosine in the chloroplast. coproporphyrinogen-III:S-adenosyl-L-methionine oxidoreductase(decarboxylating) (EC 1.3.98.3), no gene assigned. Evidence and GPR from Uniprot or BRENDA

Subsystem: Porphyrin metabolism